2-oxoisovalerate decarboxylation to isobutanoyl-CoA in an organism or community that the file does not name
Subsystem of Mergem of draft translated to metanetx (mergem v1.1.0) (natJimenez/eukaryo_methods), a genome-scale metabolic model of an organism or community that the file does not name. It holds 3 reactions and 5 genes.
The model file names no subsystems; reactions are grouped by the subsystem or pathway that their identifiers have in BiGG, VMH, KEGG or MetaCyc, so a group may be only a fragment of its pathway.

- isobutanoyl-CoA + an [apo BCAA dehydrogenase E2 protein] N6-dihydrolipoyl-L-lysine <=> an [apo BCAA dehydrogenase E2 protein] N6-S-[2-methylpropanoyl]dihydrolipoyl-L-lysine + CoA in the cytosol. dihydrolipoyllysine-residue (2-methylpropanoyl)transferase, encoded by gp_EGW__ZERO____FIVE____ZERO____EIGHT____ONE______FOUR____SIX______ONE__.
- 3-methyl-2-oxobutanoate + an [apo BCAA dehydrogenase E2 protein] N6-lipoyl-L-lysine + H+ <=> an [apo BCAA dehydrogenase E2 protein] N6-S-[2-methylpropanoyl]dihydrolipoyl-L-lysine + CO2 in the cytosol. 3-methyl-2-oxobutanoate dehydrogenase, encoded by gp_EGV__NINE____FOUR____NINE____FOUR____NINE______FOUR____SIX______ONE__ or gp_EGV__NINE____FIVE____ZERO____FOUR____FIVE______FOUR____SIX______ONE__.
- an [apo BCAA dehydrogenase E2 protein] N6-dihydrolipoyl-L-lysine + NAD+ <=> an [apo BCAA dehydrogenase E2 protein] N6-lipoyl-L-lysine + NADH + H+ in the cytosol. dihydrolipoyl dehydrogenase, encoded by gp_EGV__NINE____THREE____ONE____TWO____ZERO______FOUR____SIX______ONE__ or gp_EGV__NINE____SIX____FOUR____TWO____THREE______FOUR____SIX______ONE__.

Genes: gp_EGV__NINE____FOUR____NINE____FOUR____NINE______FOUR____SIX______ONE__, gp_EGV__NINE____FIVE____ZERO____FOUR____FIVE______FOUR____SIX______ONE__, gp_EGW__ZERO____FIVE____ZERO____EIGHT____ONE______FOUR____SIX______ONE__, gp_EGV__NINE____THREE____ONE____TWO____ZERO______FOUR____SIX______ONE__, gp_EGV__NINE____SIX____FOUR____TWO____THREE______FOUR____SIX______ONE__